One subsystem of pcSecKmarx_NG (edkerk/pcSecYeastSpecies), a genome-scale metabolic model of an organism or community that the file does not name: 21501 reactions and 269 genes (part 44 of 104).
The model file names no subsystems; reactions are grouped by the subsystem or pathway that their identifiers have in BiGG, VMH, KEGG or MetaCyc, so a group may be only a fragment of its pathway.

reaction | equation | compartment | EC | gene rule | PMID
r_0922_complex_formation | KLMA_10289_folding [endoplasmic reticulum membrane] -> r 0922 complex [cytoplasm] | several | - | - | -
r_0923_complex_formation | KLMA_10289_folding [endoplasmic reticulum membrane] -> r 0923 complex [cytoplasm] | several | - | - | -
KLMA_10295 Signal peptidase | H2O [cytoplasm] + KLMA 10295 translocate 3 [cytoplasm] -> KLMA_10295 [endoplasmic reticulum] + KLMA_10295_sp [endoplasmic reticulum] | several | - | - | -
KLMA_10295_export sp to cytosol | KLMA_10295_sp [endoplasmic reticulum] -> KLMA 10295 sp [cytoplasm] | several | - | - | -
KLMA_10295_M9_Survaliancecplx formation of misfoled protein_Yos9p_Hrd1p_Hrd3p | 8 Ubiquitin for Transfer [cytoplasm] + KLMA_10295_M9_misf_G5 [endoplasmic reticulum] -> 8 Ubiquitin [cytoplasm] + KLMA 10295 M9 misf G6 [cytoplasm] | several | - | - | -
KLMA 10295 M9 ERAD sec Dsk2p Rad23p Png1p Uba1p complex | KLMA 10295 M9 misf G6 [cytoplasm] -> 4 N-acetyl-alpha-D-glucosamine 1-phosphate [cytoplasm] + 14 D-mannose [endoplasmic reticulum] + KLMA 10295 misfolding [cytoplasm] | several | - | - | -
KLMA 10295 M8 GNG M3GNA4G2S2 mature LDSV Arf1p Sec3p Sec5p Sec6p Sec8p Sec10p Sec15p Exo70p Exo84p Sec4p Chc1p Clc1p | H2O [cytoplasm] + GTP [cytoplasm] + KLMA 10295 M8 GNG M3GNA4G2S2 mature[Golgi] [Golgi] -> H+ [cytoplasm] + phosphate [cytoplasm] + GDP [cytoplasm] + KLMA_10295_folding [cell envelope] | several | - | - | -
r_1389_3_fwd_complex_formation | KLMA_10295_folding [cell envelope] -> r 1389 3 fwd complex [cytoplasm] | several | - | - | -
r_1389_3_rvs_complex_formation | KLMA_10295_folding [cell envelope] -> r 1389 3 rvs complex [cytoplasm] | several | - | - | -
r_1703_2_complex_formation | KLMA_10295_folding [cell envelope] -> r 1703 2 complex [cytoplasm] | several | - | - | -
KLMA_10298 Signal peptidase | H2O [cytoplasm] + KLMA 10298 translocate 3 [cytoplasm] -> KLMA_10298 [endoplasmic reticulum] + KLMA_10298_sp [endoplasmic reticulum] | several | - | - | -
KLMA_10298_OG_EROG_Pmt2p_Pmt5p_Pmt1p_Pmt6p_Pmt4p_Pmt3p_complex ER O-glycosylation | dolichyl D-mannosyl phosphate [endoplasmic reticulum] + KLMA_10298 [endoplasmic reticulum] -> dolichyl phosphate[endoplasmic reticulum] + KLMA_10298_OG_M1 [endoplasmic reticulum] | several | - | - | -
KLMA_10298_export sp to cytosol | KLMA_10298_sp [endoplasmic reticulum] -> KLMA 10298 sp [cytoplasm] | several | - | - | -
KLMA 10298 OG M1 M9 ERADM sec Sbh1p Sss1p Ssh1p Cdc48p Ubx2p Ufd1p Npl4p complex | 8 Ubiquitin for Transfer [cytoplasm] + KLMA_10298_OG_M1_M9_misf_G5 [endoplasmic reticulum] -> 8 Ubiquitin [cytoplasm] + KLMA 10298 OG M1 M9 misf G6 [cytoplasm] | several | - | - | -
KLMA 10298 OG M1 M9 ERAD sec Dsk2p Rad23p Png1p Uba1p complex | KLMA 10298 OG M1 M9 misf G6 [cytoplasm] -> 2 N-acetyl-alpha-D-glucosamine 1-phosphate [cytoplasm] + 8 D-mannose [endoplasmic reticulum] + KLMA 10298 misfolding [cytoplasm] | several | - | - | -
KLMA 10298 OG M1 M8 GNG M3GNA4G2S2 GOG G2 mature GLER COPI formation Arf1p Gea1p Gea2p Rer1p Erd2p Cop1p Sec26p Sec27p Sec21p Ret2p Sec28p Ret3p | 2 H2O [cytoplasm] + 2 GTP [cytoplasm] + KLMA 10298 OG M1 M8 GNG M3GNA4G2S2 GOG G2 mature[Golgi] [Golgi] -> 2 H+ [cytoplasm] + 2 phosphate [cytoplasm] + 2 GDP [cytoplasm] + KLMA 10298 OG M1 M8 GNG M3GNA4G2S2 GOG G2 mature COPI G1 [cytoplasm] | several | - | - | -
KLMA 10298 OG M1 M8 GNG M3GNA4G2S2 GOG G2 mature GLER COPI uncoating and fission Rer1p Ret2p Cop1p Sec27p Sec21p Bet1p | KLMA 10298 OG M1 M8 GNG M3GNA4G2S2 GOG G2 mature COPI G1 [cytoplasm] -> KLMA_10298_mature [endoplasmic reticulum] | several | - | - | -
KLMA_10311 Signal peptidase | H2O [cytoplasm] + KLMA 10311 translocate 3 [cytoplasm] -> KLMA_10311 [endoplasmic reticulum] + KLMA_10311_sp [endoplasmic reticulum] | several | - | - | -
KLMA_10311_OG_EROG_Pmt2p_Pmt5p_Pmt1p_Pmt6p_Pmt4p_Pmt3p_complex ER O-glycosylation | dolichyl D-mannosyl phosphate [endoplasmic reticulum] + KLMA_10311 [endoplasmic reticulum] -> dolichyl phosphate[endoplasmic reticulum] + KLMA_10311_OG_M1 [endoplasmic reticulum] | several | - | - | -
KLMA_10311_export sp to cytosol | KLMA_10311_sp [endoplasmic reticulum] -> KLMA 10311 sp [cytoplasm] | several | - | - | -
KLMA_10311_OG_M1_M9_Survaliancecplx formation of misfoled protein_Yos9p_Hrd1p_Hrd3p | 8 Ubiquitin for Transfer [cytoplasm] + KLMA_10311_OG_M1_M9_misf_G5 [endoplasmic reticulum] -> 8 Ubiquitin [cytoplasm] + KLMA 10311 OG M1 M9 misf G6 [cytoplasm] | several | - | - | -
KLMA 10311 OG M1 M9 ERAD sec Dsk2p Rad23p Png1p Uba1p complex | KLMA 10311 OG M1 M9 misf G6 [cytoplasm] -> 2 N-acetyl-alpha-D-glucosamine 1-phosphate [cytoplasm] + 8 D-mannose [endoplasmic reticulum] + KLMA 10311 misfolding [cytoplasm] | several | - | - | -
KLMA 10311 OG M1 M8 GNG M3GNA4G2S2 GOG G2 mature CPYI Gga1p Gga2p Arf1p Apl4p Apl2p Apm1p Aps1p Chc1p Clc1p Pep12p Vps45p Vps5p Swa2p | 4 H2O [cytoplasm] + 4 GTP [cytoplasm] + KLMA 10311 OG M1 M8 GNG M3GNA4G2S2 GOG G2 mature[Golgi] [Golgi] -> 4 H+ [cytoplasm] + 4 phosphate [cytoplasm] + 4 GDP [cytoplasm] + KLMA 10311 OG M1 M8 GNG M3GNA4G2S2 GOG G2 mature CPY G1 [vacuole] | several | - | - | -
KLMA 10311 OG M1 M8 GNG M3GNA4G2S2 GOG G2 mature CPYII Vps4p Vps27p Apl6p Aps3p Apm3p Apl5p Vam3p | ATP [cytoplasm] + H2O [cytoplasm] + KLMA 10311 OG M1 M8 GNG M3GNA4G2S2 GOG G2 mature CPY G1 [vacuole] -> H+ [cytoplasm] + ADP [cytoplasm] + phosphate [cytoplasm] + KLMA 10311 folding [vacuole] | several | - | - | -
r_1659_fwd_complex_formation | KLMA 10311 folding [vacuole] -> r 1659 fwd complex [cytoplasm] | several | - | - | -
r_1659_rvs_complex_formation | KLMA 10311 folding [vacuole] -> r 1659 rvs complex [cytoplasm] | several | - | - | -
r_1663_fwd_complex_formation | KLMA 10311 folding [vacuole] -> r 1663 fwd complex [cytoplasm] | several | - | - | -
r_1663_rvs_complex_formation | KLMA 10311 folding [vacuole] -> r 1663 rvs complex [cytoplasm] | several | - | - | -
r_1667_fwd_complex_formation | KLMA 10311 folding [vacuole] -> r 1667 fwd complex [cytoplasm] | several | - | - | -
r_1667_rvs_complex_formation | KLMA 10311 folding [vacuole] -> r 1667 rvs complex [cytoplasm] | several | - | - | -
Importing KLMA_10336 into m | KLMA 10336 peptide [cytoplasm] -> KLMA 10336 peptide [mitochondrion] | several | - | - | -
export KLMA_10336 subunit from m | KLMA 10336 subunit [mitochondrion] -> KLMA 10336 subunit [cytoplasm] | several | - | - | -
KLMA_10342_Post_translation_PSTA_sec_BIP_NEFS_complex | 10 ATP [cytoplasm] + 10 H2O [cytoplasm] + KLMA 10342 translocate 3 [cytoplasm] -> 10 H+ [cytoplasm] + 10 ADP [cytoplasm] + 10 phosphate [cytoplasm] + KLMA_10342 [endoplasmic reticulum] | several | - | - | -
KLMA_10342_ERADM_sec_Sbh1p_Sss1p_Ssh1p_Cdc48p_Ubx2p_Ufd1p_Npl4p_complex | 8 Ubiquitin for Transfer [cytoplasm] + KLMA_10342_misf_G5 [endoplasmic reticulum] -> 8 Ubiquitin [cytoplasm] + KLMA 10342 misf G6 [cytoplasm] | several | - | - | -
KLMA 10342 mature GLER COPI formation Arf1p Gea1p Gea2p Rer1p Erd2p Cop1p Sec26p Sec27p Sec21p Ret2p Sec28p Ret3p | 2 H2O [cytoplasm] + 2 GTP [cytoplasm] + KLMA 10342 mature[Golgi] [Golgi] -> 2 H+ [cytoplasm] + 2 phosphate [cytoplasm] + 2 GDP [cytoplasm] + KLMA 10342 mature COPI G1 [cytoplasm] | several | - | - | -
KLMA 10342 mature GLER COPI uncoating and fission Rer1p Ret2p Cop1p Sec27p Sec21p Bet1p | KLMA 10342 mature COPI G1 [cytoplasm] -> KLMA_10342_mature [endoplasmic reticulum] | several | - | - | -
KLMA_10350 Signal peptidase | H2O [cytoplasm] + KLMA 10350 translocate 3 [cytoplasm] -> KLMA_10350 [endoplasmic reticulum] + KLMA_10350_sp [endoplasmic reticulum] | several | - | - | -
KLMA_10350_export sp to cytosol | KLMA_10350_sp [endoplasmic reticulum] -> KLMA 10350 sp [cytoplasm] | several | - | - | -
KLMA_10350_M9_Survaliancecplx formation of misfoled protein_Yos9p_Hrd1p_Hrd3p | 8 Ubiquitin for Transfer [cytoplasm] + KLMA_10350_M9_misf_G5 [endoplasmic reticulum] -> 8 Ubiquitin [cytoplasm] + KLMA 10350 M9 misf G6 [cytoplasm] | several | - | - | -
KLMA 10350 M9 ERAD sec Dsk2p Rad23p Png1p Uba1p complex | KLMA 10350 M9 misf G6 [cytoplasm] -> 6 N-acetyl-alpha-D-glucosamine 1-phosphate [cytoplasm] + 21 D-mannose [endoplasmic reticulum] + KLMA 10350 misfolding [cytoplasm] | several | - | - | -
KLMA_10353 Signal peptidase | H2O [cytoplasm] + KLMA 10353 translocate 3 [cytoplasm] -> KLMA_10353 [endoplasmic reticulum] + KLMA_10353_sp [endoplasmic reticulum] | several | - | - | -
KLMA_10353_export sp to cytosol | KLMA_10353_sp [endoplasmic reticulum] -> KLMA 10353 sp [cytoplasm] | several | - | - | -
KLMA_10353_Survaliancecplx formation of misfoled protein_Yos9p_Hrd1p_Hrd3p | 8 Ubiquitin for Transfer [cytoplasm] + KLMA_10353_misf_G5 [endoplasmic reticulum] -> 8 Ubiquitin [cytoplasm] + KLMA 10353 misf G6 [cytoplasm] | several | - | - | -
KLMA 10353 mature LDSV Arf1p Sec3p Sec5p Sec6p Sec8p Sec10p Sec15p Exo70p Exo84p Sec4p Chc1p Clc1p | H2O [cytoplasm] + GTP [cytoplasm] + KLMA 10353 mature[Golgi] [Golgi] -> H+ [cytoplasm] + phosphate [cytoplasm] + GDP [cytoplasm] + KLMA_10353_folding [cell envelope] | several | - | - | -
r_1223_14_complex_formation | KLMA_10353_folding [cell envelope] -> r 1223 14 complex [cytoplasm] | several | - | - | -
r_1225_14_complex_formation | KLMA_10353_folding [cell envelope] -> r 1225 14 complex [cytoplasm] | several | - | - | -
r_1227_13_complex_formation | KLMA_10353_folding [cell envelope] -> r 1227 13 complex [cytoplasm] | several | - | - | -
r_1229_13_complex_formation | KLMA_10353_folding [cell envelope] -> r 1229 13 complex [cytoplasm] | several | - | - | -
r_1231_13_complex_formation | KLMA_10353_folding [cell envelope] -> r 1231 13 complex [cytoplasm] | several | - | - | -
r_1280_13_complex_formation | KLMA_10353_folding [cell envelope] -> r 1280 13 complex [cytoplasm] | several | - | - | -
r_1287_13_complex_formation | KLMA_10353_folding [cell envelope] -> r 1287 13 complex [cytoplasm] | several | - | - | -
r_1290_13_complex_formation | KLMA_10353_folding [cell envelope] -> r 1290 13 complex [cytoplasm] | several | - | - | -
r_1300_12_complex_formation | KLMA_10353_folding [cell envelope] -> r 1300 12 complex [cytoplasm] | several | - | - | -
r_1302_13_complex_formation | KLMA_10353_folding [cell envelope] -> r 1302 13 complex [cytoplasm] | several | - | - | -
KLMA_10370 Signal peptidase | H2O [cytoplasm] + KLMA 10370 translocate 3 [cytoplasm] -> KLMA_10370 [endoplasmic reticulum] + KLMA_10370_sp [endoplasmic reticulum] | several | - | - | -
KLMA_10370_OG_EROG_Pmt2p_Pmt5p_Pmt1p_Pmt6p_Pmt4p_Pmt3p_complex ER O-glycosylation | dolichyl D-mannosyl phosphate [endoplasmic reticulum] + KLMA_10370 [endoplasmic reticulum] -> dolichyl phosphate[endoplasmic reticulum] + KLMA_10370_OG_M1 [endoplasmic reticulum] | several | - | - | -
KLMA_10370_export sp to cytosol | KLMA_10370_sp [endoplasmic reticulum] -> KLMA 10370 sp [cytoplasm] | several | - | - | -
KLMA_10370_OG_M1_M9_Survaliancecplx formation of misfoled protein_Yos9p_Hrd1p_Hrd3p | 8 Ubiquitin for Transfer [cytoplasm] + KLMA_10370_OG_M1_M9_misf_G5 [endoplasmic reticulum] -> 8 Ubiquitin [cytoplasm] + KLMA 10370 OG M1 M9 misf G6 [cytoplasm] | several | - | - | -
KLMA 10370 OG M1 M9 ERAD sec Dsk2p Rad23p Png1p Uba1p complex | KLMA 10370 OG M1 M9 misf G6 [cytoplasm] -> 4 N-acetyl-alpha-D-glucosamine 1-phosphate [cytoplasm] + 15 D-mannose [endoplasmic reticulum] + KLMA 10370 misfolding [cytoplasm] | several | - | - | -
KLMA 10370 OG M1 M8 GNG M3GNA4G2S2 GOG G2 mature LDSV Arf1p Sec3p Sec5p Sec6p Sec8p Sec10p Sec15p Exo70p Exo84p Sec4p Chc1p Clc1p | H2O [cytoplasm] + GTP [cytoplasm] + KLMA 10370 OG M1 M8 GNG M3GNA4G2S2 GOG G2 mature[Golgi] [Golgi] -> H+ [cytoplasm] + phosphate [cytoplasm] + GDP [cytoplasm] + KLMA_10370_folding [cell envelope] | several | - | - | -
r_1310_3_fwd_complex_formation | KLMA_10370_folding [cell envelope] -> r 1310 3 fwd complex [cytoplasm] | several | - | - | -
r_1310_3_rvs_complex_formation | KLMA_10370_folding [cell envelope] -> r 1310 3 rvs complex [cytoplasm] | several | - | - | -
r_1360_3_fwd_complex_formation | KLMA_10370_folding [cell envelope] -> r 1360 3 fwd complex [cytoplasm] | several | - | - | -
r_1360_3_rvs_complex_formation | KLMA_10370_folding [cell envelope] -> r 1360 3 rvs complex [cytoplasm] | several | - | - | -
r_1478_5_fwd_complex_formation | KLMA_10370_folding [cell envelope] -> r 1478 5 fwd complex [cytoplasm] | several | - | - | -
r_1478_5_rvs_complex_formation | KLMA_10370_folding [cell envelope] -> r 1478 5 rvs complex [cytoplasm] | several | - | - | -
Importing KLMA_10383 into n | KLMA 10383 peptide [cytoplasm] -> KLMA 10383 peptide [nucleus] | several | - | - | -
export KLMA_10383 subunit from n | KLMA 10383 subunit [nucleus] -> KLMA 10383 subunit [cytoplasm] | several | - | - | -
KLMA_10386_Post_translation_PSTA_sec_BIP_NEFS_complex | 14 ATP [cytoplasm] + 14 H2O [cytoplasm] + KLMA 10386 translocate 3 [cytoplasm] -> 14 H+ [cytoplasm] + 14 ADP [cytoplasm] + 14 phosphate [cytoplasm] + KLMA_10386 [endoplasmic reticulum] | several | - | - | -
KLMA_10386_Survaliancecplx formation of misfoled protein_Yos9p_Hrd1p_Hrd3p | 8 Ubiquitin for Transfer [cytoplasm] + KLMA_10386_misf_G5 [endoplasmic reticulum] -> 8 Ubiquitin [cytoplasm] + KLMA 10386 misf G6 [cytoplasm] | several | - | - | -
KLMA 10386 mature LDSV Arf1p Sec3p Sec5p Sec6p Sec8p Sec10p Sec15p Exo70p Exo84p Sec4p Chc1p Clc1p | H2O [cytoplasm] + GTP [cytoplasm] + KLMA 10386 mature[Golgi] [Golgi] -> H+ [cytoplasm] + phosphate [cytoplasm] + GDP [cytoplasm] + KLMA_10386_folding [cell envelope] | several | - | - | -
r_1318_26_complex_formation | KLMA_10386_folding [cell envelope] -> r 1318 26 complex [cytoplasm] | several | - | - | -
r_1319_26_fwd_complex_formation | KLMA_10386_folding [cell envelope] -> r 1319 26 fwd complex [cytoplasm] | several | - | - | -
r_1319_26_rvs_complex_formation | KLMA_10386_folding [cell envelope] -> r 1319 26 rvs complex [cytoplasm] | several | - | - | -
r_1327_26_complex_formation | KLMA_10386_folding [cell envelope] -> r 1327 26 complex [cytoplasm] | several | - | - | -
r_1330_26_complex_formation | KLMA_10386_folding [cell envelope] -> r 1330 26 complex [cytoplasm] | several | - | - | -
r_1332_21_complex_formation | KLMA_10386_folding [cell envelope] -> r 1332 21 complex [cytoplasm] | several | - | - | -
r_1342_26_complex_formation | KLMA_10386_folding [cell envelope] -> r 1342 26 complex [cytoplasm] | several | - | - | -
r_1345_20_complex_formation | KLMA_10386_folding [cell envelope] -> r 1345 20 complex [cytoplasm] | several | - | - | -
r_1354_27_complex_formation | KLMA_10386_folding [cell envelope] -> r 1354 27 complex [cytoplasm] | several | - | - | -
r_1356_25_complex_formation | KLMA_10386_folding [cell envelope] -> r 1356 25 complex [cytoplasm] | several | - | - | -
r_1357_28_complex_formation | KLMA_10386_folding [cell envelope] -> r 1357 28 complex [cytoplasm] | several | - | - | -
r_1361_27_complex_formation | KLMA_10386_folding [cell envelope] -> r 1361 27 complex [cytoplasm] | several | - | - | -
r_1363_28_complex_formation | KLMA_10386_folding [cell envelope] -> r 1363 28 complex [cytoplasm] | several | - | - | -
r_1364_26_complex_formation | KLMA_10386_folding [cell envelope] -> r 1364 26 complex [cytoplasm] | several | - | - | -
r_1365_30_complex_formation | KLMA_10386_folding [cell envelope] -> r 1365 30 complex [cytoplasm] | several | - | - | -
r_1367_28_complex_formation | KLMA_10386_folding [cell envelope] -> r 1367 28 complex [cytoplasm] | several | - | - | -
r_1368_26_complex_formation | KLMA_10386_folding [cell envelope] -> r 1368 26 complex [cytoplasm] | several | - | - | -
r_1369_27_complex_formation | KLMA_10386_folding [cell envelope] -> r 1369 27 complex [cytoplasm] | several | - | - | -
r_1371_27_complex_formation | KLMA_10386_folding [cell envelope] -> r 1371 27 complex [cytoplasm] | several | - | - | -
r_1373_27_complex_formation | KLMA_10386_folding [cell envelope] -> r 1373 27 complex [cytoplasm] | several | - | - | -
r_1374_26_complex_formation | KLMA_10386_folding [cell envelope] -> r 1374 26 complex [cytoplasm] | several | - | - | -
r_1375_27_complex_formation | KLMA_10386_folding [cell envelope] -> r 1375 27 complex [cytoplasm] | several | - | - | -
r_1376_26_complex_formation | KLMA_10386_folding [cell envelope] -> r 1376 26 complex [cytoplasm] | several | - | - | -
r_1377_28_complex_formation | KLMA_10386_folding [cell envelope] -> r 1377 28 complex [cytoplasm] | several | - | - | -
r_1378_28_complex_formation | KLMA_10386_folding [cell envelope] -> r 1378 28 complex [cytoplasm] | several | - | - | -
r_1379_27_complex_formation | KLMA_10386_folding [cell envelope] -> r 1379 27 complex [cytoplasm] | several | - | - | -
r_1401_26_complex_formation | KLMA_10386_folding [cell envelope] -> r 1401 26 complex [cytoplasm] | several | - | - | -
r_1402_26_complex_formation | KLMA_10386_folding [cell envelope] -> r 1402 26 complex [cytoplasm] | several | - | - | -
r_1403_26_complex_formation | KLMA_10386_folding [cell envelope] -> r 1403 26 complex [cytoplasm] | several | - | - | -
r_1497_5_fwd_complex_formation | KLMA_10386_folding [cell envelope] -> r 1497 5 fwd complex [cytoplasm] | several | - | - | -
r_1497_5_rvs_complex_formation | KLMA_10386_folding [cell envelope] -> r 1497 5 rvs complex [cytoplasm] | several | - | - | -
r_1499_5_fwd_complex_formation | KLMA_10386_folding [cell envelope] -> r 1499 5 fwd complex [cytoplasm] | several | - | - | -
r_1499_5_rvs_complex_formation | KLMA_10386_folding [cell envelope] -> r 1499 5 rvs complex [cytoplasm] | several | - | - | -
r_1506_5_fwd_complex_formation | KLMA_10386_folding [cell envelope] -> r 1506 5 fwd complex [cytoplasm] | several | - | - | -
r_1506_5_rvs_complex_formation | KLMA_10386_folding [cell envelope] -> r 1506 5 rvs complex [cytoplasm] | several | - | - | -
r_1559_26_complex_formation | KLMA_10386_folding [cell envelope] -> r 1559 26 complex [cytoplasm] | several | - | - | -
r_1560_26_complex_formation | KLMA_10386_folding [cell envelope] -> r 1560 26 complex [cytoplasm] | several | - | - | -
KLMA_10394_Post_translation_PSTA_sec_BIP_NEFS_complex | 15 ATP [cytoplasm] + 15 H2O [cytoplasm] + KLMA 10394 translocate 3 [cytoplasm] -> 15 H+ [cytoplasm] + 15 ADP [cytoplasm] + 15 phosphate [cytoplasm] + KLMA_10394 [endoplasmic reticulum] | several | - | - | -
KLMA_10394_Survaliancecplx formation of misfoled protein_Yos9p_Hrd1p_Hrd3p | 8 Ubiquitin for Transfer [cytoplasm] + KLMA_10394_misf_G5 [endoplasmic reticulum] -> 8 Ubiquitin [cytoplasm] + KLMA 10394 misf G6 [cytoplasm] | several | - | - | -
KLMA 10394 mature LDSV Arf1p Sec3p Sec5p Sec6p Sec8p Sec10p Sec15p Exo70p Exo84p Sec4p Chc1p Clc1p | H2O [cytoplasm] + GTP [cytoplasm] + KLMA 10394 mature[Golgi] [Golgi] -> H+ [cytoplasm] + phosphate [cytoplasm] + GDP [cytoplasm] + KLMA_10394_folding [cell envelope] | several | - | - | -
r_1318_14_complex_formation | KLMA_10394_folding [cell envelope] -> r 1318 14 complex [cytoplasm] | several | - | - | -
r_1319_14_fwd_complex_formation | KLMA_10394_folding [cell envelope] -> r 1319 14 fwd complex [cytoplasm] | several | - | - | -
r_1319_14_rvs_complex_formation | KLMA_10394_folding [cell envelope] -> r 1319 14 rvs complex [cytoplasm] | several | - | - | -
r_1322_6_complex_formation | KLMA_10394_folding [cell envelope] -> r 1322 6 complex [cytoplasm] | several | - | - | -
r_1327_14_complex_formation | KLMA_10394_folding [cell envelope] -> r 1327 14 complex [cytoplasm] | several | - | - | -
r_1330_14_complex_formation | KLMA_10394_folding [cell envelope] -> r 1330 14 complex [cytoplasm] | several | - | - | -
r_1332_9_complex_formation | KLMA_10394_folding [cell envelope] -> r 1332 9 complex [cytoplasm] | several | - | - | -
r_1340_6_complex_formation | KLMA_10394_folding [cell envelope] -> r 1340 6 complex [cytoplasm] | several | - | - | -
r_1342_14_complex_formation | KLMA_10394_folding [cell envelope] -> r 1342 14 complex [cytoplasm] | several | - | - | -
r_1345_9_complex_formation | KLMA_10394_folding [cell envelope] -> r 1345 9 complex [cytoplasm] | several | - | - | -
r_1346_3_fwd_complex_formation | KLMA_10394_folding [cell envelope] -> r 1346 3 fwd complex [cytoplasm] | several | - | - | -
r_1346_3_rvs_complex_formation | KLMA_10394_folding [cell envelope] -> r 1346 3 rvs complex [cytoplasm] | several | - | - | -
r_1354_14_complex_formation | KLMA_10394_folding [cell envelope] -> r 1354 14 complex [cytoplasm] | several | - | - | -
r_1356_12_complex_formation | KLMA_10394_folding [cell envelope] -> r 1356 12 complex [cytoplasm] | several | - | - | -
r_1357_15_complex_formation | KLMA_10394_folding [cell envelope] -> r 1357 15 complex [cytoplasm] | several | - | - | -
r_1359_6_complex_formation | KLMA_10394_folding [cell envelope] -> r 1359 6 complex [cytoplasm] | several | - | - | -
r_1361_14_complex_formation | KLMA_10394_folding [cell envelope] -> r 1361 14 complex [cytoplasm] | several | - | - | -
r_1362_9_complex_formation | KLMA_10394_folding [cell envelope] -> r 1362 9 complex [cytoplasm] | several | - | - | -
r_1363_15_complex_formation | KLMA_10394_folding [cell envelope] -> r 1363 15 complex [cytoplasm] | several | - | - | -
r_1364_14_complex_formation | KLMA_10394_folding [cell envelope] -> r 1364 14 complex [cytoplasm] | several | - | - | -
r_1365_14_complex_formation | KLMA_10394_folding [cell envelope] -> r 1365 14 complex [cytoplasm] | several | - | - | -
r_1367_15_complex_formation | KLMA_10394_folding [cell envelope] -> r 1367 15 complex [cytoplasm] | several | - | - | -
r_1368_12_complex_formation | KLMA_10394_folding [cell envelope] -> r 1368 12 complex [cytoplasm] | several | - | - | -
r_1369_14_complex_formation | KLMA_10394_folding [cell envelope] -> r 1369 14 complex [cytoplasm] | several | - | - | -
r_1370_6_complex_formation | KLMA_10394_folding [cell envelope] -> r 1370 6 complex [cytoplasm] | several | - | - | -
r_1371_14_complex_formation | KLMA_10394_folding [cell envelope] -> r 1371 14 complex [cytoplasm] | several | - | - | -
r_1373_14_complex_formation | KLMA_10394_folding [cell envelope] -> r 1373 14 complex [cytoplasm] | several | - | - | -
r_1374_14_complex_formation | KLMA_10394_folding [cell envelope] -> r 1374 14 complex [cytoplasm] | several | - | - | -
r_1375_14_complex_formation | KLMA_10394_folding [cell envelope] -> r 1375 14 complex [cytoplasm] | several | - | - | -
r_1376_14_complex_formation | KLMA_10394_folding [cell envelope] -> r 1376 14 complex [cytoplasm] | several | - | - | -
r_1377_15_complex_formation | KLMA_10394_folding [cell envelope] -> r 1377 15 complex [cytoplasm] | several | - | - | -
r_1378_15_complex_formation | KLMA_10394_folding [cell envelope] -> r 1378 15 complex [cytoplasm] | several | - | - | -
r_1379_14_complex_formation | KLMA_10394_folding [cell envelope] -> r 1379 14 complex [cytoplasm] | several | - | - | -
r_1401_14_complex_formation | KLMA_10394_folding [cell envelope] -> r 1401 14 complex [cytoplasm] | several | - | - | -
r_1402_14_complex_formation | KLMA_10394_folding [cell envelope] -> r 1402 14 complex [cytoplasm] | several | - | - | -
r_1403_14_complex_formation | KLMA_10394_folding [cell envelope] -> r 1403 14 complex [cytoplasm] | several | - | - | -
r_1420_2_fwd_complex_formation | KLMA_10394_folding [cell envelope] -> r 1420 2 fwd complex [cytoplasm] | several | - | - | -
r_1420_2_rvs_complex_formation | KLMA_10394_folding [cell envelope] -> r 1420 2 rvs complex [cytoplasm] | several | - | - | -
r_1422_2_fwd_complex_formation | KLMA_10394_folding [cell envelope] -> r 1422 2 fwd complex [cytoplasm] | several | - | - | -
r_1422_2_rvs_complex_formation | KLMA_10394_folding [cell envelope] -> r 1422 2 rvs complex [cytoplasm] | several | - | - | -
r_1451_5_fwd_complex_formation | KLMA_10394_folding [cell envelope] -> r 1451 5 fwd complex [cytoplasm] | several | - | - | -
r_1451_5_rvs_complex_formation | KLMA_10394_folding [cell envelope] -> r 1451 5 rvs complex [cytoplasm] | several | - | - | -
r_1453_5_fwd_complex_formation | KLMA_10394_folding [cell envelope] -> r 1453 5 fwd complex [cytoplasm] | several | - | - | -
r_1453_5_rvs_complex_formation | KLMA_10394_folding [cell envelope] -> r 1453 5 rvs complex [cytoplasm] | several | - | - | -
r_1458_5_fwd_complex_formation | KLMA_10394_folding [cell envelope] -> r 1458 5 fwd complex [cytoplasm] | several | - | - | -
r_1458_5_rvs_complex_formation | KLMA_10394_folding [cell envelope] -> r 1458 5 rvs complex [cytoplasm] | several | - | - | -
r_1462_3_fwd_complex_formation | KLMA_10394_folding [cell envelope] -> r 1462 3 fwd complex [cytoplasm] | several | - | - | -
r_1462_3_rvs_complex_formation | KLMA_10394_folding [cell envelope] -> r 1462 3 rvs complex [cytoplasm] | several | - | - | -
r_1463_3_fwd_complex_formation | KLMA_10394_folding [cell envelope] -> r 1463 3 fwd complex [cytoplasm] | several | - | - | -
r_1463_3_rvs_complex_formation | KLMA_10394_folding [cell envelope] -> r 1463 3 rvs complex [cytoplasm] | several | - | - | -
KLMA_10402_Post_translation_PSTA_sec_BIP_NEFS_complex | 19 ATP [cytoplasm] + 19 H2O [cytoplasm] + KLMA 10402 translocate 3 [cytoplasm] -> 19 H+ [cytoplasm] + 19 ADP [cytoplasm] + 19 phosphate [cytoplasm] + KLMA_10402 [endoplasmic reticulum] | several | - | - | -
KLMA_10402_Survaliancecplx formation of misfoled protein_Yos9p_Hrd1p_Hrd3p | 8 Ubiquitin for Transfer [cytoplasm] + KLMA_10402_misf_G5 [endoplasmic reticulum] -> 8 Ubiquitin [cytoplasm] + KLMA 10402 misf G6 [cytoplasm] | several | - | - | -
KLMA 10402 mature LDSV Arf1p Sec3p Sec5p Sec6p Sec8p Sec10p Sec15p Exo70p Exo84p Sec4p Chc1p Clc1p | H2O [cytoplasm] + GTP [cytoplasm] + KLMA 10402 mature[Golgi] [Golgi] -> H+ [cytoplasm] + phosphate [cytoplasm] + GDP [cytoplasm] + KLMA_10402_folding [cell envelope] | several | - | - | -
r_0348_3_complex_formation | KLMA_10402_folding [cell envelope] -> r 0348 3 complex [cytoplasm] | several | - | - | -
r_0349_8_complex_formation | KLMA_10402_folding [cell envelope] -> r 0349 8 complex [cytoplasm] | several | - | - | -
r_0351_8_complex_formation | KLMA_10402_folding [cell envelope] -> r 0351 8 complex [cytoplasm] | several | - | - | -
r_0353_fwd_complex_formation | KLMA_10402_folding [cell envelope] -> r 0353 fwd complex [cytoplasm] | several | - | - | -
r_0353_rvs_complex_formation | KLMA_10402_folding [cell envelope] -> r 0353 rvs complex [cytoplasm] | several | - | - | -
r_0354_fwd_complex_formation | KLMA_10402_folding [cell envelope] -> r 0354 fwd complex [cytoplasm] | several | - | - | -
r_0354_rvs_complex_formation | KLMA_10402_folding [cell envelope] -> r 0354 rvs complex [cytoplasm] | several | - | - | -
r_1121_8_complex_formation | KLMA_10402_folding [cell envelope] -> r 1121 8 complex [cytoplasm] | several | - | - | -
Importing KLMA_10429 into m | KLMA 10429 peptide [cytoplasm] -> KLMA 10429 peptide [mitochondrion] | several | - | - | -
export KLMA_10429 subunit from m | KLMA 10429 subunit [mitochondrion] -> KLMA 10429 subunit [cytoplasm] | several | - | - | -
Importing KLMA_10437 into p | KLMA 10437 peptide [cytoplasm] -> KLMA 10437 peptide [peroxisome] | several | - | - | -
export KLMA_10437 subunit from p | KLMA 10437 subunit [peroxisome] -> KLMA 10437 subunit [cytoplasm] | several | - | - | -
Importing KLMA_10439 into m | KLMA 10439 peptide [cytoplasm] -> KLMA 10439 peptide [mitochondrion] | several | - | - | -
export KLMA_10439 subunit from m | KLMA 10439 subunit [mitochondrion] -> KLMA 10439 subunit [cytoplasm] | several | - | - | -
KLMA_10475_Post_translation_PSTA_sec_BIP_NEFS_complex | 13 ATP [cytoplasm] + 13 H2O [cytoplasm] + KLMA 10475 translocate 3 [cytoplasm] -> 13 H+ [cytoplasm] + 13 ADP [cytoplasm] + 13 phosphate [cytoplasm] + KLMA_10475 [endoplasmic reticulum] | several | - | - | -
KLMA_10475_Survaliancecplx formation of misfoled protein_Yos9p_Hrd1p_Hrd3p | 8 Ubiquitin for Transfer [cytoplasm] + KLMA_10475_misf_G5 [endoplasmic reticulum] -> 8 Ubiquitin [cytoplasm] + KLMA 10475 misf G6 [cytoplasm] | several | - | - | -
KLMA 10475 mature LDSV Arf1p Sec3p Sec5p Sec6p Sec8p Sec10p Sec15p Exo70p Exo84p Sec4p Chc1p Clc1p | H2O [cytoplasm] + GTP [cytoplasm] + KLMA 10475 mature[Golgi] [Golgi] -> H+ [cytoplasm] + phosphate [cytoplasm] + GDP [cytoplasm] + KLMA_10475_folding [cell envelope] | several | - | - | -
r_1310_10_fwd_complex_formation | KLMA_10475_folding [cell envelope] -> r 1310 10 fwd complex [cytoplasm] | several | - | - | -
r_1310_10_rvs_complex_formation | KLMA_10475_folding [cell envelope] -> r 1310 10 rvs complex [cytoplasm] | several | - | - | -
r_1360_10_fwd_complex_formation | KLMA_10475_folding [cell envelope] -> r 1360 10 fwd complex [cytoplasm] | several | - | - | -
r_1360_10_rvs_complex_formation | KLMA_10475_folding [cell envelope] -> r 1360 10 rvs complex [cytoplasm] | several | - | - | -
r_1478_22_fwd_complex_formation | KLMA_10475_folding [cell envelope] -> r 1478 22 fwd complex [cytoplasm] | several | - | - | -
r_1478_22_rvs_complex_formation | KLMA_10475_folding [cell envelope] -> r 1478 22 rvs complex [cytoplasm] | several | - | - | -
Importing KLMA_10493 into m | KLMA 10493 peptide [cytoplasm] -> KLMA 10493 peptide [mitochondrion] | several | - | - | -
export KLMA_10493 subunit from m | KLMA 10493 subunit [mitochondrion] -> KLMA 10493 subunit [cytoplasm] | several | - | - | -
KLMA_10498 Signal peptidase | H2O [cytoplasm] + KLMA 10498 translocate 3 [cytoplasm] -> KLMA_10498 [endoplasmic reticulum] + KLMA_10498_sp [endoplasmic reticulum] | several | - | - | -
KLMA_10498_export sp to cytosol | KLMA_10498_sp [endoplasmic reticulum] -> KLMA 10498 sp [cytoplasm] | several | - | - | -
KLMA 10498 M9 ERADM sec Sbh1p Sss1p Ssh1p Cdc48p Ubx2p Ufd1p Npl4p complex | 8 Ubiquitin for Transfer [cytoplasm] + KLMA_10498_M9_misf_G5 [endoplasmic reticulum] -> 8 Ubiquitin [cytoplasm] + KLMA 10498 M9 misf G6 [cytoplasm] | several | - | - | -
KLMA 10498 M9 ERAD sec Dsk2p Rad23p Png1p Uba1p complex | KLMA 10498 M9 misf G6 [cytoplasm] -> 6 N-acetyl-alpha-D-glucosamine 1-phosphate [cytoplasm] + 21 D-mannose [endoplasmic reticulum] + KLMA 10498 misfolding [cytoplasm] | several | - | - | -
KLMA 10498 M8 GNG M3GNA4G2S2 mature GLER COPI formation Arf1p Gea1p Gea2p Rer1p Erd2p Cop1p Sec26p Sec27p Sec21p Ret2p Sec28p Ret3p | 2 H2O [cytoplasm] + 2 GTP [cytoplasm] + KLMA 10498 M8 GNG M3GNA4G2S2 mature[Golgi] [Golgi] -> 2 H+ [cytoplasm] + 2 phosphate [cytoplasm] + 2 GDP [cytoplasm] + KLMA 10498 M8 GNG M3GNA4G2S2 mature COPI G1 [cytoplasm] | several | - | - | -
KLMA 10498 M8 GNG M3GNA4G2S2 mature GLER COPI uncoating and fission Rer1p Ret2p Cop1p Sec27p Sec21p Bet1p | KLMA 10498 M8 GNG M3GNA4G2S2 mature COPI G1 [cytoplasm] -> KLMA_10498_mature [endoplasmic reticulum] | several | - | - | -
KLMA_10506_Post_translation_PSTA_sec_BIP_NEFS_complex | 18 ATP [cytoplasm] + 18 H2O [cytoplasm] + KLMA 10506 translocate 3 [cytoplasm] -> 18 H+ [cytoplasm] + 18 ADP [cytoplasm] + 18 phosphate [cytoplasm] + KLMA_10506 [endoplasmic reticulum] | several | - | - | -
KLMA_10506_Survaliancecplx formation of misfoled protein_Yos9p_Hrd1p_Hrd3p | 8 Ubiquitin for Transfer [cytoplasm] + KLMA_10506_misf_G5 [endoplasmic reticulum] -> 8 Ubiquitin [cytoplasm] + KLMA 10506 misf G6 [cytoplasm] | several | - | - | -
KLMA 10506 mature LDSV Arf1p Sec3p Sec5p Sec6p Sec8p Sec10p Sec15p Exo70p Exo84p Sec4p Chc1p Clc1p | H2O [cytoplasm] + GTP [cytoplasm] + KLMA 10506 mature[Golgi] [Golgi] -> H+ [cytoplasm] + phosphate [cytoplasm] + GDP [cytoplasm] + KLMA_10506_folding [cell envelope] | several | - | - | -
r_1241_1_complex_formation | KLMA_10506_folding [cell envelope] -> r 1241 1 complex [cytoplasm] | several | - | - | -
KLMA_10508 Signal peptidase | H2O [cytoplasm] + KLMA 10508 translocate 3 [cytoplasm] -> KLMA_10508 [endoplasmic reticulum] + KLMA_10508_sp [endoplasmic reticulum] | several | - | - | -
KLMA_10508_export sp to cytosol | KLMA_10508_sp [endoplasmic reticulum] -> KLMA 10508 sp [cytoplasm] | several | - | - | -
KLMA_10508_M9_Survaliancecplx formation of misfoled protein_Yos9p_Hrd1p_Hrd3p | 8 Ubiquitin for Transfer [cytoplasm] + KLMA_10508_M9_misf_G5 [endoplasmic reticulum] -> 8 Ubiquitin [cytoplasm] + KLMA 10508 M9 misf G6 [cytoplasm] | several | - | - | -
KLMA 10508 M9 ERAD sec Dsk2p Rad23p Png1p Uba1p complex | KLMA 10508 M9 misf G6 [cytoplasm] -> 2 N-acetyl-alpha-D-glucosamine 1-phosphate [cytoplasm] + 7 D-mannose [endoplasmic reticulum] + KLMA 10508 misfolding [cytoplasm] | several | - | - | -
KLMA 10508 M8 GNG M3GNA4G2S2 mature GLER COPI formation Arf1p Gea1p Gea2p Rer1p Erd2p Cop1p Sec26p Sec27p Sec21p Ret2p Sec28p Ret3p | 2 H2O [cytoplasm] + 2 GTP [cytoplasm] + KLMA 10508 M8 GNG M3GNA4G2S2 mature[Golgi] [Golgi] -> 2 H+ [cytoplasm] + 2 phosphate [cytoplasm] + 2 GDP [cytoplasm] + KLMA 10508 M8 GNG M3GNA4G2S2 mature COPI G1 [cytoplasm] | several | - | - | -
KLMA 10508 M8 GNG M3GNA4G2S2 mature GLER COPI uncoating and fission Rer1p Ret2p Cop1p Sec27p Sec21p Bet1p | KLMA 10508 M8 GNG M3GNA4G2S2 mature COPI G1 [cytoplasm] -> KLMA_10508_mature [endoplasmic reticulum] | several | - | - | -
KLMA_10516 Signal peptidase | H2O [cytoplasm] + KLMA 10516 translocate 3 [cytoplasm] -> KLMA_10516 [endoplasmic reticulum] + KLMA_10516_sp [endoplasmic reticulum] | several | - | - | -
KLMA_10516_export sp to cytosol | KLMA_10516_sp [endoplasmic reticulum] -> KLMA 10516 sp [cytoplasm] | several | - | - | -
KLMA_10516_M9_Survaliancecplx formation of misfoled protein_Yos9p_Hrd1p_Hrd3p | 8 Ubiquitin for Transfer [cytoplasm] + KLMA_10516_M9_misf_G5 [endoplasmic reticulum] -> 8 Ubiquitin [cytoplasm] + KLMA 10516 M9 misf G6 [cytoplasm] | several | - | - | -
KLMA 10516 M9 ERAD sec Dsk2p Rad23p Png1p Uba1p complex | KLMA 10516 M9 misf G6 [cytoplasm] -> 2 N-acetyl-alpha-D-glucosamine 1-phosphate [cytoplasm] + 7 D-mannose [endoplasmic reticulum] + KLMA 10516 misfolding [cytoplasm] | several | - | - | -
KLMA 10516 M8 GNG M3GNA4G2S2 mature HDSVI Arf1p Pep12p Swa2p Chc1p Clc1p Apl4p Apl2p Apm1p Aps1p | H2O [cytoplasm] + GTP [cytoplasm] + KLMA 10516 M8 GNG M3GNA4G2S2 mature[Golgi] [Golgi] -> H+ [cytoplasm] + phosphate [cytoplasm] + GDP [cytoplasm] + KLMA_10516_M8_GNG_M3GNA4G2S2_mature [cell envelope] | several | - | - | -
KLMA 10516 M8 GNG M3GNA4G2S2 mature HDSVII Vps1p Chc1p Clc1p | H2O [cytoplasm] + GTP [cytoplasm] + KLMA_10516_M8_GNG_M3GNA4G2S2_mature [cell envelope] -> H+ [cytoplasm] + phosphate [cytoplasm] + GDP [cytoplasm] + KLMA 10516 folding [extracellular] | several | - | - | -
r_1174_complex_formation | KLMA 10516 folding [extracellular] -> r 1174 complex [cytoplasm] | several | - | - | -
KLMA_10518 Signal peptidase | H2O [cytoplasm] + KLMA 10518 translocate 3 [cytoplasm] -> KLMA_10518 [endoplasmic reticulum] + KLMA_10518_sp [endoplasmic reticulum] | several | - | - | -
KLMA_10518_OG_EROG_Pmt2p_Pmt5p_Pmt1p_Pmt6p_Pmt4p_Pmt3p_complex ER O-glycosylation | dolichyl D-mannosyl phosphate [endoplasmic reticulum] + KLMA_10518 [endoplasmic reticulum] -> dolichyl phosphate[endoplasmic reticulum] + KLMA_10518_OG_M1 [endoplasmic reticulum] | several | - | - | -
KLMA_10518_export sp to cytosol | KLMA_10518_sp [endoplasmic reticulum] -> KLMA 10518 sp [cytoplasm] | several | - | - | -
KLMA_10518_OG_M1_M9_Survaliancecplx formation of misfoled protein_Yos9p_Hrd1p_Hrd3p | 8 Ubiquitin for Transfer [cytoplasm] + KLMA_10518_OG_M1_M9_misf_G5 [endoplasmic reticulum] -> 8 Ubiquitin [cytoplasm] + KLMA 10518 OG M1 M9 misf G6 [cytoplasm] | several | - | - | -
KLMA 10518 OG M1 M9 ERAD sec Dsk2p Rad23p Png1p Uba1p complex | KLMA 10518 OG M1 M9 misf G6 [cytoplasm] -> 24 N-acetyl-alpha-D-glucosamine 1-phosphate [cytoplasm] + 85 D-mannose [endoplasmic reticulum] + KLMA 10518 misfolding [cytoplasm] | several | - | - | -
KLMA 10518 OG M1 M8 GNG M3GNA4G2S2 GOG G2 mature HDSVI Arf1p Pep12p Swa2p Chc1p Clc1p Apl4p Apl2p Apm1p Aps1p | H2O [cytoplasm] + GTP [cytoplasm] + KLMA 10518 OG M1 M8 GNG M3GNA4G2S2 GOG G2 mature[Golgi] [Golgi] -> H+ [cytoplasm] + phosphate [cytoplasm] + GDP [cytoplasm] + KLMA_10518_OG_M1_M8_GNG_M3GNA4G2S2_GOG_G2_mature [cell envelope] | several | - | - | -
KLMA 10518 OG M1 M8 GNG M3GNA4G2S2 GOG G2 mature HDSVII Vps1p Chc1p Clc1p | H2O [cytoplasm] + GTP [cytoplasm] + KLMA_10518_OG_M1_M8_GNG_M3GNA4G2S2_GOG_G2_mature [cell envelope] -> H+ [cytoplasm] + phosphate [cytoplasm] + GDP [cytoplasm] + KLMA 10518 folding [extracellular] | several | - | - | -
r_0096_complex_formation | KLMA 10518 folding [extracellular] -> r 0096 complex [cytoplasm] | several | - | - | -
r_0098_complex_formation | KLMA 10518 folding [extracellular] -> r 0098 complex [cytoplasm] | several | - | - | -
r_0105_complex_formation | KLMA 10518 folding [extracellular] -> r 0105 complex [cytoplasm] | several | - | - | -
KLMA_10519 Signal peptidase | H2O [cytoplasm] + KLMA 10519 translocate 3 [cytoplasm] -> KLMA_10519 [endoplasmic reticulum] + KLMA_10519_sp [endoplasmic reticulum] | several | - | - | -
KLMA_10519_export sp to cytosol | KLMA_10519_sp [endoplasmic reticulum] -> KLMA 10519 sp [cytoplasm] | several | - | - | -
KLMA_10519_Survaliancecplx formation of misfoled protein_Yos9p_Hrd1p_Hrd3p | 8 Ubiquitin for Transfer [cytoplasm] + KLMA_10519_misf_G5 [endoplasmic reticulum] -> 8 Ubiquitin [cytoplasm] + KLMA 10519 misf G6 [cytoplasm] | several | - | - | -
KLMA 10519 mature LDSV Arf1p Sec3p Sec5p Sec6p Sec8p Sec10p Sec15p Exo70p Exo84p Sec4p Chc1p Clc1p | H2O [cytoplasm] + GTP [cytoplasm] + KLMA 10519 mature[Golgi] [Golgi] -> H+ [cytoplasm] + phosphate [cytoplasm] + GDP [cytoplasm] + KLMA_10519_folding [cell envelope] | several | - | - | -
r_1414_1_fwd_complex_formation | KLMA_10519_folding [cell envelope] -> r 1414 1 fwd complex [cytoplasm] | several | - | - | -
r_1414_1_rvs_complex_formation | KLMA_10519_folding [cell envelope] -> r 1414 1 rvs complex [cytoplasm] | several | - | - | -
r_1415_2_fwd_complex_formation | KLMA_10519_folding [cell envelope] -> r 1415 2 fwd complex [cytoplasm] | several | - | - | -

Subsystem: Transport